chorismate biosynthesis from 3-dehydroquinate in an organism or community that the file does not name
Subsystem of filtered-Reactions.tbl (DriesClose/Validation-PaRMMoSaHN), a genome-scale metabolic model of an organism or community that the file does not name. It holds 6 reactions and 5 genes.

1. ATP:shikimate 3-phosphotransferase (rxn01739_c0), EC 2.7.1.71
   ATP + Shikimate => H+ + ADP + 3-phosphoshikimate  (cytosol)
   Genes: EABAIN_09515
   KEGG R02412; MetaNetX MNXR104379

2. Phosphoenolpyruvate:3-phosphoshikimate 5-O-(1-carboxyvinyl)-transferase (rxn02476_c0), EC 2.5.1.19
   Phosphoenolpyruvate + 3-phosphoshikimate <=> Phosphate + 5-O--1-Carboxyvinyl-3-phosphoshikimate  (cytosol)
   Genes: EABAIN_09520
   KEGG R03460; MetaNetX MNXR103226

3. 5-O-(1-Carboxyvinyl)-3-phosphoshikimate phosphate-lyase (chorismate-forming) (rxn01255_c0), EC 4.2.3.5, 4.6.1.4
   5-O--1-Carboxyvinyl-3-phosphoshikimate => Phosphate + Chorismate  (cytosol)
   Genes: EABAIN_09565
   KEGG R01714; MetaNetX MNXR96709

4. Shikimate:NADP+ 3-oxidoreductase (rxn01740_c0), EC 1.1.1.25
   NADP + Shikimate <=> H+ + NADPH + 3-Dehydroshikimate  (cytosol)
   Genes: EABAIN_09590
   KEGG R02413; MetaNetX MNXR104378

5. Shikimate:NADP+ 5-oxidoreductase (rxn01741_c0), EC 1.1.1.25
   NADP + Shikimate <=> H+ + NADPH + 5-Dehydroshikimate  (cytosol)
   Genes: EABAIN_09590

6. 3-Dehydroquinate hydro-lyase (rxn02213_c0), EC 4.2.1.10
   5-Dehydroquinate => H2O + 3-Dehydroshikimate  (cytosol)
   Genes: EABAIN_08860
   KEGG R03084; MetaNetX MNXR97449

Genes: EABAIN_09565, EABAIN_09515, EABAIN_09590, EABAIN_08860, EABAIN_09520